Tyrosine metabolism in Enterobacter cloacae subsp cloacae ENHKU01
Subsystem of AGORA2 Enterobacter cloacae subsp cloacae ENHKU01, a genome-scale metabolic model of Enterobacter cloacae subsp cloacae ENHKU01, version 2.01. It holds 19 reactions and 43 genes.

1. 3, 4-Dihydroxyphenylethyleneglycol:NAD+ Oxidoreductase, EC 1.1.1.1
   3,4-Dihydroxymandelaldehyde + H+ + NADH <=> 3,4-Dihydroxyphenylethyleneglycol + NAD+  (cytosol)
   Genes: ECENHK_RS12965 or ECENHK_RS00260 or ECENHK_RS06020 or ECENHK_RS20010 or WP_014885407.1 or ECENHK_RS11595 or WP_014882909.1 or WP_014884055.1
   Rhea 31150; KEGG R04880; MetaNetX MNXR94833

2. 3-Hydroxyphenylacetate,NADH:oxygen oxidoreductase (3-hydroxylating), EC 1.14.13.3
   3-Hydroxyphenylacetate + H+ + NADH + O2 => (3,4-dihydroxyphenyl)acetate + H2O + NAD+  (cytosol)
   Genes: WP_014882409.1 or ECENHK_RS03195
   MetaNetX MNXR15304

3. 3,4-dihydroxyphenylacetate 2,3-dioxygenase, EC 1.13.11.15
   (3,4-dihydroxyphenyl)acetate + O2 => 5-Carboxymethyl-2-hydroxymuconate semialdehyde + H+  (cytosol)
   Genes: (WP_014882416.1 or ECENHK_RS03225) or (ECENHK_RS03225 or WP_014882416.1)
   MetaNetX MNXR56777

4. 4 carboxy 2 hydroxymuconate 6 semialdehyde dehydrogenase, EC 1.1.1.312
   5-Carboxymethyl-2-hydroxymuconate semialdehyde + H2O + NAD+ => 5-Carboxymethyl-2-hydroxymuconate + 2 H+ + NADH  (cytosol)
   Genes: WP_014882417.1 or ECENHK_RS03230
   MetaNetX MNXR56603

5. 5 carboxymethyl 2 hydroxymuconate delta isomerase, EC 5.3.3.10
   5-Carboxymethyl-2-hydroxymuconate <=> 5-Carboxy-2-oxohept-3-enedioate  (cytosol)
   Genes: ECENHK_RS03220
   MetaNetX MNXR81415

6. 5 carboxy 2 oxohept 3 enedioate decarboxylation, EC 4.1.1.68
   5-Carboxy-2-oxohept-3-enedioate + H+ => 2-Hydroxyhepta-2-4-dienedioate + CO2  (cytosol)
   Genes: ECENHK_RS03235
   MetaNetX MNXR85217

7. 2-hydroxyhepta-2,4-diene-1,7-dioate isomerase, EC 4.1.1.68
   2-Hydroxyhepta-2-4-dienedioate <=> 2-Oxohept-3-ene-1,7-dioate  (cytosol)
   Genes: WP_014882418.1 or ECENHK_RS03235
   MetaNetX MNXR85184

8. 2-oxo-hept-3-ene-1,7-dioate hydratase, EC 4.2.1.-
   2-Oxohept-3-ene-1,7-dioate + H2O => 2,4-Dihydroxyhept-2-enedioate  (cytosol)
   Genes: WP_014882414.1 or ECENHK_RS03215
   MetaNetX MNXR83522

9. 2,4-dihydroxyhept-2-ene-1,7-dioic acid aldolase, EC 4.1.2.52
   2,4-Dihydroxyhept-2-enedioate => Pyruvate + Succinic semialdehyde  (cytosol)
   Genes: WP_014882413.1 or ECENHK_RS03210
   MetaNetX MNXR59271

10. Arogenate dehydrogenase (NAD+), EC 1.3.1.43
   L-Arogenate + NAD+ <=> CO2 + NADH + L-tyrosine  (cytosol)
   Genes: 1211025.3.3354_10_23.peg
   MetaNetX MNXR7251

11. 2-iminoacetate synthase
   S-Adenosyl-L-methionine + NADPH + L-tyrosine <=> 5-Deoxyadenosine + H+ + Iminoglycine + L-methionine + NADP+ + p-Cresol  (cytosol)
   Genes: 1211025.3.232.peg

12. Tyrosine Transaminase, EC 2.6.1.1, 2.6.1.5, 2.6.1.57, 2.6.1.9
   2-Oxoglutarate + L-tyrosine <=> 3-(4-hydroxyphenyl)pyruvate + L-glutamate  (cytosol)
   Genes: 1211025.3.1059_21.peg or 1211025.3.1067_21.peg or 1211025.3.1557_21.peg or 1211025.3.1989_21.peg or 1211025.3.2179_21.peg or 1211025.3.2317_21.peg or 1211025.3.2353_21.peg or 1211025.3.2888_20.peg or 1211025.3.321_16.peg or 1211025.3.594_21.peg or 1211025.3.596_21.peg
   KEGG R00734; MetaNetX MNXR105000

13. 4-Hydroxyphenylpyruvate:oxygen oxidoreductase (decarboxylating)
   2 3-(4-hydroxyphenyl)pyruvate + O2 => 2 4-hydroxyphenylacetate + 2 CO2  (cytosol)
   Genes: WP_014883188.1

14. 4-hydroxyphenylacetate,nadh[c]:oxygen oxidoreductase (3-hydroxylating), EC 1.14.13.3
   4-hydroxyphenylacetate + H+ + NADH + O2 => (3,4-dihydroxyphenyl)acetate + H2O + NAD+  (cytosol)
   Genes: WP_014882409.1 or ECENHK_RS03195
   MetaNetX MNXR72011

15. 3-Maleylpyruvate cis-trans-isomerase
   Maleylpyruvate <=> 3-Fumarylpyruvate  (cytosol)
   Genes: WP_014882776.1 or WP_014885491.1

16. prephenate dehydrogenase, EC 1.3.1.12
   NAD+ + Prephenate => 3-(4-hydroxyphenyl)pyruvate + CO2 + NADH  (cytosol)
   Genes: 1211025.3.3354_10_23.peg
   MetaNetX MNXR4402

17. PrephenateNADP+ oxidoreductase(decarboxylating), EC 1.3.1.13
   NADP+ + Prephenate => 3-(4-hydroxyphenyl)pyruvate + CO2 + NADPH  (cytosol)
   Genes: ECENHK_RS16995
   MetaNetX MNXR4403

18. ATP:[protein]-L-tyrosine O-phosphotransferase (receptor-type)
   ATP + H+ + Protein tyrosine <=> Protein Tyrosine Phosphate + ADP  (cytosol)
   Genes: WP_014885211.1 or WP_014885103.1 or WP_014882850.1 or WP_014885311.1

19. Tyramine:Oxygen Oxidoreductase (Deaminating) (Flavin-Containing) (Cytosol), EC 1.4.3.21, 1.4.3.4, 1.4.9.2, 1.4.99.4
   H2O + O2 + Tyramine => (4-hydroxyphenyl)acetaldehyde + Hydrogen peroxide + Ammonium  (cytosol)
   Genes: ECENHK_RS10495
   KEGG R02382; MetaNetX MNXR104996